A KEGG organism pathway
Organism: Paramuribaculum intestinale (Prokaryotes > Bacteria > Bacteroidota > Paramuribaculum)
Projected from a reference pathway through KEGG orthologs, so not all of it need apply to this organism.
Only part of this genome's gene assignments is listed here.

Reaction sequence 1
1. D-Ribulose 5-phosphate => D-Arabinose 5-phosphate. D-Arabinose 5-phosphate <=> D-Ribulose 5-phosphate (R01530, EC 5.3.1.13). Catalysed by arabinose-5-phosphate isomerase: NF347_13270.
2. D-Arabinose 5-phosphate => 3-Deoxy-D-manno-octulosonate 8-phosphate. 3-Deoxy-D-manno-octulosonate 8-phosphate + Orthophosphate <=> Phosphoenolpyruvate + D-Arabinose 5-phosphate + H2O (R03254, EC 2.5.1.55). Catalysed by 2-dehydro-3-deoxyphosphooctonate aldolase (KDO 8-P synthase): kdsA (NF347_11210).
3. 3-Deoxy-D-manno-octulosonate 8-phosphate => 3-Deoxy-D-manno-octulosonate. 3-Deoxy-D-manno-octulosonate 8-phosphate + H2O <=> 3-Deoxy-D-manno-octulosonate + Orthophosphate (R03350, EC 3.1.3.45). Catalysed by 3-deoxy-D-manno-octulosonate 8-phosphate phosphatase (KDO 8-P phosphatase): NF347_06980.
4. 3-Deoxy-D-manno-octulosonate => CMP-3-deoxy-D-manno-octulosonate. CTP + 3-Deoxy-D-manno-octulosonate <=> Diphosphate + CMP-3-deoxy-D-manno-octulosonate (R03351, EC 2.7.7.38). Catalysed by 3-deoxy-manno-octulosonate cytidylyltransferase (CMP-KDO synthetase): kdsB (NF347_03880).

Reaction sequence 2
1. D-Glucose 1-phosphate => dTDP-glucose. dTTP + D-Glucose 1-phosphate <=> Diphosphate + dTDP-glucose (R02328, EC 2.7.7.24). Catalysed by glucose-1-phosphate thymidylyltransferase: rfbA (NF347_01060).
2. dTDP-glucose => dTDP-4-oxo-6-deoxy-D-glucose. dTDP-glucose <=> dTDP-4-oxo-6-deoxy-D-glucose + H2O (R06513, EC 4.2.1.46). Catalysed by dTDP-glucose 4,6-dehydratase: NF347_01015.
3. dTDP-4-oxo-6-deoxy-D-glucose <=> dTDP-4-dehydro-beta-L-rhamnose (R06514, EC 5.1.3.13). Catalysed by dTDP-4-dehydrorhamnose 3,5-epimerase: rfbC (NF347_01055).
4. dTDP-4-dehydro-beta-L-rhamnose => dTDP-L-rhamnose. dTDP-L-rhamnose + NADP+ <=> dTDP-4-dehydro-beta-L-rhamnose + NADPH + H+ (R02777, EC 1.1.1.133). Catalysed by dTDP-4-dehydrorhamnose reductase: rfbD (NF347_01010), NF347_07660.

Reaction sequence 3
1. D-Fructose 6-phosphate <=> D-Mannose 6-phosphate. D-Mannose 6-phosphate <=> D-Fructose 6-phosphate (R00772, EC 5.3.1.8). Catalysed by mannose-6-phosphate isomerase: NF347_09260.
2. D-Mannose 6-phosphate <=> D-Mannose 1-phosphate (R01818, EC 5.4.2.8). Catalysed by phosphomannomutase: glmM (NF347_05660).
3. D-Mannose 1-phosphate => GDP-mannose. GTP + D-Mannose 1-phosphate <=> Diphosphate + GDP-mannose (R00885, EC 2.7.7.13). Catalysed by mannose-1-phosphate guanylyltransferase: NF347_12275.

Reaction sequence 4
1. L-Fucose => L-Fucose 1-phosphate. ATP + L-Fucose <=> ADP + L-Fucose 1-phosphate (R03161, EC 2.7.1.52). Catalysed by fucokinase / fucose-1-phosphate guanylyltransferase: NF347_05955.
2. L-Fucose 1-phosphate => GDP-L-fucose. GTP + L-Fucose 1-phosphate <=> Diphosphate + GDP-L-fucose (R01951, EC 2.7.7.30). Catalysed by fucokinase / fucose-1-phosphate guanylyltransferase: NF347_05955.

Reaction sequence 5 (genes listed for only part of it)
1. UDP-N-acetyl-alpha-D-glucosamine => UDP-N-acetyl-2-amino-2-deoxy-D-glucuronate. UDP-N-acetyl-alpha-D-glucosamine + 2 NAD+ + H2O <=> UDP-N-acetyl-2-amino-2-deoxy-D-glucuronate + 2 NADH + 2 H+ (R00421, EC 1.1.1.136). Catalysed by UDP-N-acetyl-D-glucosamine/UDP-N-acetyl-D-galactosamine dehydrogenase: NF347_12975.
2. UDP-N-acetyl-2-amino-2-deoxy-D-glucuronate => UDP-2-acetamido-2-deoxy-alpha-D-ribo-hex-3-uluronate. UDP-N-acetyl-2-amino-2-deoxy-D-glucuronate + NAD+ <=> UDP-2-acetamido-2-deoxy-alpha-D-ribo-hex-3-uluronate + NADH + H+ (R10140, EC 1.1.1.335). Catalysed by UDP-N-acetyl-2-amino-2-deoxyglucuronate dehydrogenase: NF347_12995.
3. UDP-2-acetamido-2-deoxy-alpha-D-ribo-hex-3-uluronate => UDP-2-acetamido-3-amino-2,3-dideoxy-alpha-D-glucuronate. UDP-2-acetamido-2-deoxy-alpha-D-ribo-hex-3-uluronate + L-Glutamate <=> UDP-2-acetamido-3-amino-2,3-dideoxy-alpha-D-glucuronate + 2-Oxoglutarate (R10141, EC 2.6.1.98). Catalysed by UDP-2-acetamido-2-deoxy-ribo-hexuluronate aminotransferase: NF347_13000.
4. UDP-2-acetamido-3-amino-2,3-dideoxy-alpha-D-glucuronate => UDP-2,3-diacetamido-2,3-dideoxy-alpha-D-glucuronate. Acetyl-CoA + UDP-2-acetamido-3-amino-2,3-dideoxy-alpha-D-glucuronate <=> CoA + UDP-2,3-diacetamido-2,3-dideoxy-alpha-D-glucuronate (R10100, EC 2.3.1.201). Catalysed by UDP-2-acetamido-3-amino-2,3-dideoxy-glucuronate N-acetyltransferase: NF347_12970.
5. UDP-2,3-diacetamido-2,3-dideoxy-alpha-D-glucuronate => UDP-2,3-diacetamido-2,3-dideoxy-alpha-D-mannuronate. Reaction R09600.

Reaction sequence 6 (genes listed for only part of it)
1. alpha-D-Glucose => alpha-D-Glucose 6-phosphate. ATP + alpha-D-Glucose <=> ADP + alpha-D-Glucose 6-phosphate (R01786, EC 2.7.1.2). Catalysed by glucokinase: NF347_04935, NF347_11130.
2. alpha-D-Glucose 6-phosphate => D-Glucose 1-phosphate. D-Glucose 1-phosphate <=> alpha-D-Glucose 6-phosphate (R00959, EC 5.4.2.2). Catalysed by phosphoglucomutase: NF347_00045.
3. D-Glucose 1-phosphate => UDP-glucose. Reaction R00289.

Reaction sequence 7 (genes listed for only part of it)
1. UDP-N-acetyl-alpha-D-glucosamine => UDP-2-acetamido-2,6-dideoxy-beta-L-arabino-hexos-4-ulose. UDP-N-acetyl-alpha-D-glucosamine <=> UDP-2-acetamido-2,6-dideoxy-beta-L-arabino-hexos-4-ulose + H2O (R09697, EC 4.2.1.115). Catalysed by UDP-N-acetylglucosamine 4,6-dehydratase: NF347_07650.
2. UDP-2-acetamido-2,6-dideoxy-beta-L-arabino-hexos-4-ulose => UDP-2-acetamido-2,6-dideoxy-beta-L-lyxo-4-hexulose. Reaction R12553.
3. UDP-2-acetamido-2,6-dideoxy-beta-L-lyxo-4-hexulose => UDP-2-acetamido-2,6-dideoxy-beta-L-talose. Reaction R12552.
4. UDP-2-acetamido-2,6-dideoxy-beta-L-talose <=> UDP-N-acetyl-beta-L-fucosamine (R10676, EC 5.1.3.28). Catalysed by UDP-N-acetyl-L-fucosamine synthase: wecB (NF347_07665).

Further reactions
* UDP-N-acetyl-alpha-D-glucosamine => UDP-N-acetyl-3-(1-carboxyvinyl)-D-glucosamine. Phosphoenolpyruvate + UDP-N-acetyl-alpha-D-glucosamine <=> UDP-N-acetyl-3-(1-carboxyvinyl)-D-glucosamine + Orthophosphate (R00660, EC 2.5.1.7). Catalysed by UDP-N-acetylglucosamine 1-carboxyvinyltransferase: murA (NF347_07035).
* UDP-N-acetyl-3-(1-carboxyvinyl)-D-glucosamine => UDP-N-acetylmuramate. UDP-N-acetylmuramate + NAD+ <=> UDP-N-acetyl-3-(1-carboxyvinyl)-D-glucosamine + NADH + H+ (R03191, EC 1.3.1.98). Catalysed by UDP-N-acetylmuramate dehydrogenase: murB (NF347_07040).
* UDP-N-acetyl-3-(1-carboxyvinyl)-D-glucosamine => UDP-N-acetylmuramate. UDP-N-acetylmuramate + NADP+ <=> UDP-N-acetyl-3-(1-carboxyvinyl)-D-glucosamine + NADPH + H+ (R03192, EC 1.3.1.98). Catalysed by UDP-N-acetylmuramate dehydrogenase: murB.
* UDP-N-acetyl-D-galactosamine => UDP-N-acetyl-D-galactosaminuronic acid. UDP-N-acetyl-D-galactosamine + 2 NAD+ + H2O <=> UDP-N-acetyl-D-galactosaminuronic acid + 2 NADH + 2 H+ (R06894, EC 1.1.1.-). Catalysed by UDP-N-acetyl-D-glucosamine/UDP-N-acetyl-D-galactosamine dehydrogenase: NF347_12975.
* UDP-glucose => UDP-glucuronate. UDP-glucose + H2O + 2 NAD+ <=> UDP-glucuronate + 2 NADH + 2 H+ (R00286, EC 1.1.1.22). Catalysed by UDPglucose 6-dehydrogenase: NF347_00835.
* 2,4-Diacetamido-2,4,6-trideoxy-D-mannopyranose => N,N'-Diacetyllegionaminate. 2,4-Diacetamido-2,4,6-trideoxy-D-mannopyranose + Phosphoenolpyruvate + H2O <=> N,N'-Diacetyllegionaminate + Orthophosphate (R10304, EC 2.5.1.101). Catalysed by N,N'-diacetyllegionaminate synthase: neuB (NF347_01300).
* alpha-D-Galactose => alpha-D-Galactose 1-phosphate. ATP + alpha-D-Galactose <=> ADP + alpha-D-Galactose 1-phosphate (R01092, EC 2.7.1.6). Catalysed by galactokinase: galK (NF347_03290), galK (NF347_12605).
* UDP-glucose <=> UDP-alpha-D-galactose (R00291, EC 5.1.3.2). Catalysed by UDP-glucose 4-epimerase: galE (NF347_03285), galE (NF347_06220).
* alpha-D-Glucose 6-phosphate <=> D-Fructose 6-phosphate (R13199, EC 5.3.1.9). Catalysed by glucose-6-phosphate isomerase: NF347_13120.
* D-Fructose => D-Fructose 6-phosphate. ATP + D-Fructose <=> ADP + D-Fructose 6-phosphate (R00760, EC 2.7.1.4). Catalysed by fructokinase: NF347_04305, NF347_13265.

The pathway described above: Biosynthesis of nucleotide sugars - Paramuribaculum intestinale
KEGG pathway pii01250
Class: Pathway map

Modules complete in this genome
* CMP-KDO biosynthesis, ribulose-5P => CMP-KDO (M00063)
* dTDP-L-Rha biosynthesis, Glc-1P => dTDP-L-Rha (M00793)
* GDP-L-Fuc biosynthesis, L-Fuc => GDP-L-Fuc (M01001)
* GDP-Man biosynthesis, Fru-6P => GDP-Man (M01000)
